Gut microbiome atlas model msp_0477: Taurine and hypotaurine metabolism
Organism: Firmicutes bacterium CAG:83 (metagenomic species pangenome msp_0477)
3 reactions.
The model file names no subsystems; reactions are grouped by the subsystem or pathway that their identifiers have in BiGG, VMH, KEGG or MetaCyc, so a group may be only a fragment of its pathway.

1. Acetyl-CoA:orthophosphate acetyltransferase, EC 2.3.1.8
   Phosphate + Acetyl-CoA + H+ ⇌ CoA + Acetylphosphate  (cytosol)

2. ATP:acetate phosphotransferase, EC 2.7.2.1, 2.7.2.15
   ADP + Acetylphosphate → ATP + Acetate + H+  (cytosol)

3. rxn01758
   H2O + NAD + 3-Sulfinoalanine → NADH + H+ + L-Cysteate  (cytosol)